# Phenylalanine, tyrosine and tryptophan biosynthesis - Streptococcus iniae ISET0901
KEGG pathway siq00400
Organism: Streptococcus iniae ISET0901 (Prokaryotes > Bacteria > Bacilli > Streptococcus)
The steps and any description are KEGG's general ones. This genome's genes are matched to them by orthology.
Class: Metabolism > Amino acid metabolism

Shikimate pathway, phosphoenolpyruvate + erythrose-4P => chorismate (module M00022, partly present):
Step 1: Phosphoenolpyruvate + D-Erythrose 4-phosphate => 2-Dehydro-3-deoxy-D-arabino-heptonate 7-phosphate. Phosphoenolpyruvate + D-Erythrose 4-phosphate + H2O <=> 2-Dehydro-3-deoxy-D-arabino-heptonate 7-phosphate + Orthophosphate (R01826, EC 2.5.1.54). Catalysed by 3-deoxy-7-phosphoheptulonate synthase: DQ08_07305.
Step 2: 2-Dehydro-3-deoxy-D-arabino-heptonate 7-phosphate => 3-Dehydroquinate. 2-Dehydro-3-deoxy-D-arabino-heptonate 7-phosphate <=> 3-Dehydroquinate + Orthophosphate (R03083, EC 4.2.3.4). Catalysed by 3-dehydroquinate synthase: DQ08_07300.
Step 3: 3-Dehydroquinate <=> 3-Dehydroshikimate. 3-Dehydroquinate <=> 3-Dehydroshikimate + H2O (R03084, EC 4.2.1.10). Catalysed by 3-dehydroquinate dehydratase I: aroD (DQ08_05595).
Step 4: 3-Dehydroshikimate <=> Shikimate. Reaction R02413. No gene is listed for this step.
Step 5: Shikimate => Shikimate 3-phosphate. ATP + Shikimate <=> ADP + Shikimate 3-phosphate (R02412, EC 2.7.1.71). Catalysed by shikimate kinase: DQ08_03280.
Step 6: Shikimate 3-phosphate <=> 5-O-(1-Carboxyvinyl)-3-phosphoshikimate. Phosphoenolpyruvate + Shikimate 3-phosphate <=> Orthophosphate + 5-O-(1-Carboxyvinyl)-3-phosphoshikimate (R03460, EC 2.5.1.19). Catalysed by 3-phosphoshikimate 1-carboxyvinyltransferase: DQ08_03275.
Step 7: 5-O-(1-Carboxyvinyl)-3-phosphoshikimate => Chorismate. 5-O-(1-Carboxyvinyl)-3-phosphoshikimate <=> Chorismate + Orthophosphate (R01714, EC 4.2.3.5). Catalysed by chorismate synthase: DQ08_05590.

Further reactions:
  Chorismate => Anthranilate. Chorismate + Ammonia <=> Anthranilate + Pyruvate + H2O (R00985, EC 4.1.3.27). Catalysed by anthranilate synthase component II: DQ08_01300.
  Chorismate => Anthranilate. Chorismate + L-Glutamine <=> Anthranilate + Pyruvate + L-Glutamate (R00986, EC 4.1.3.27). Catalysed by anthranilate synthase component II: DQ08_01300.
  Chorismate <=> Prephenate (R01715, EC 5.4.99.5). Catalysed by chorismate mutase: DQ08_06025.
  Phenylpyruvate <=> L-Phenylalanine. L-Phenylalanine + 2-Oxoglutarate <=> Phenylpyruvate + L-Glutamate (R00694, EC 2.6.1.9). Catalysed by histidinol-phosphate aminotransferase: DQ08_06045.
  3-(4-Hydroxyphenyl)pyruvate <=> L-Tyrosine. L-Tyrosine + 2-Oxoglutarate <=> 3-(4-Hydroxyphenyl)pyruvate + L-Glutamate (R00734, EC 2.6.1.9). Catalysed by histidinol-phosphate aminotransferase: DQ08_06045.
